One subsystem of Shigella_0 (cgj-tang/MAMBO_MCMC_run), a genome-scale metabolic model of Shigella flexneri 2002017: 18 reactions and 15 genes.
The model file names no subsystems; reactions are grouped by the subsystem or pathway that their identifiers have in BiGG, VMH, KEGG or MetaCyc, so a group may be only a fragment of its pathway.

1. phosphoenolpyruvate D arabinose 5 phosphate C 1 carboxyvinyltransferase phosphate hydrolysing 2 carboxy 2 oxoethyl forming, EC 2.5.1.55, 4.1.2.16
   H2O + Phosphoenolpyruvate + D-Arabinose5-phosphate => Phosphate + 3-Deoxy-D-manno-octulosonate8-phosphate  (cytosol_0)
   Genes: fig|591020.3.peg.1490

2. 3-Deoxy-D-manno-octulosonate-8-phosphate 8-phosphohydrolase, EC 3.1.3.45
   H2O + 3-Deoxy-D-manno-octulosonate8-phosphate => Phosphate + KDO  (cytosol_0)
   Genes: fig|591020.3.peg.3822

3. CTP:3-deoxy-D-manno-octulosonate cytidylyltransferase, EC 2.7.7.38
   CTP + KDO => PPi + H+ + CMP-KDO  (cytosol_0)
   Genes: (fig|591020.3.peg.1060) or ((fig|591020.3.peg.2178) or (fig|591020.3.peg.185))

4. CMP 3 deoxy D manno oct 2 ulosonate KDO lipid IVA 3 deoxy D manno oct 2 ulosonate transferase, EC 2.4.99.13
   CMP-KDO + KDO-lipid IV(A) => CMP + H+ + kdo2-lipid iva  (cytosol_0)
   Genes: unknown gene

5. Endotoxin Synthesis (lauroyl transferase), EC 2.3.1.-, 2.3.1.241
   kdo2-lipid iva + Dodecanoyl-ACP => Lauroyl-KDO2-lipid IV(A) + ACP  (cytosol_0)
   Genes: fig|591020.3.peg.1299

6. Endotoxin Synthesis (myristoyl transferase), EC 2.3.1.-
   Lauroyl-KDO2-lipid IV(A) + Myristoyl-ACP => kdo2-lipid a + ACP  (cytosol_0)
   Genes: unknown gene

7. CMP 3 deoxy D manno oct 2 ulosonate lipid IVA 3 deoxy D manno oct 2 ulosonate transferase, EC 2.4.99.12
   CMP-KDO + Lipid IV(A) => CMP + H+ + KDO-lipid IV(A)  (cytosol_0)
   Genes: unknown gene

8. 3 Hydroxytetradecanoly acyl carrier protein UDP N acetyl glucosamine 3 O 3 hydroxytetradecanoyltransferase, EC 2.3.1.129
   UDP-N-acetylglucosamine + H+ + HMA => UDP-3-O-(beta-hydroxymyristoyl)-N-acetylglucosamine + ACP  (cytosol_0)
   Genes: fig|591020.3.peg.191

9. UDP 3 O 3R 3 hydroxymyristoyl N acetylglucosamine amidohydrolase, EC 3.5.1.108
   H2O + UDP-3-O-(beta-hydroxymyristoyl)-N-acetylglucosamine <=> Acetate + UDP-3-O-(beta-hydroxymyristoyl)-D-glucosamine  (cytosol_0)
   Genes: fig|591020.3.peg.107

10. 3R 3 hydroxymyristoyl acyl carrier protein UDP 3 O 3R 3 hydroxymyristoyl alpha D glucosamine N acetyltransferase, EC 2.3.1.191
   UDP-3-O-(beta-hydroxymyristoyl)-D-glucosamine + HMA => UDP-2,3-bis(3-hydroxytetradecanoyl)glucosamine + ACP  (cytosol_0)
   Genes: fig|591020.3.peg.189

11. UDP 2 3 bis3 hydroxytetradecanoylglucosamine 2 3 bis 3 hydroxytetradecanoyl alpha D glucosaminyl 1 phosphate 2 3 bis3 hydroxytetradecanoyl glucosaminyltransferase, EC 2.4.1.182
   UDP-2,3-bis(3-hydroxytetradecanoyl)glucosamine + Lipid X <=> UDP + Lipid A disaccharide  (cytosol_0)
   Genes: fig|591020.3.peg.192

12. ATP 2 3 2 3 tetrakis3 hydroxytetradecanoyl D glucosaminyl beta D 1 6 glucosaminyl alpha phosphate 4 O phosphotransferase, EC 2.7.1.130
   ATP + Lipid A disaccharide <=> ADP + H+ + Lipid IV(A)  (cytosol_0)
   Genes: fig|591020.3.peg.1057

13. UDP 2 3 bis3R 3 hydroxymyristoyl alpha D glucosamine 2 3 bis3R 3 hydroxymyristoyl beta D glucosaminyl 1 phosphate phosphohydrolase, EC 3.6.1.54
   H2O + UDP-2,3-bis(3-hydroxytetradecanoyl)glucosamine => 2 H+ + UMP + Lipid X  (cytosol_0)
   Genes: fig|591020.3.peg.530

14. D glycero beta D manno heptose 7 phosphate aldose ketose isomerase, EC 5.3.1.28
   Sedoheptulose7-phosphate => D-Glycero-D-manno-heptose7-phosphate  (cytosol_0)
   Genes: unknown gene

15. ATP D glycero beta D manno heptose 7 phosphate 1 phosphotransferase, EC 2.7.1.167
   ATP + D-Glycero-D-manno-heptose7-phosphate => ADP + H+ + D-Glycero-D-manno-heptose1-7-bisphosphate  (cytosol_0)
   Genes: unknown gene

16. D glycero beta D manno heptose 1 7 bisphosphate 7 phosphohydrolase, EC 3.1.3.82
   H2O + D-Glycero-D-manno-heptose1-7-bisphosphate => Phosphate + D-Glycero-D-manno-heptose1-phosphate  (cytosol_0)
   Genes: fig|591020.3.peg.211

17. ATP D glycero beta D manno heptose 1 phosphate adenylyltransferase, EC 2.7.7.70
   ATP + D-Glycero-D-manno-heptose1-phosphate => PPi + ADP-D-glycero-D-manno-heptose  (cytosol_0)
   Genes: unknown gene

18. ADP-D-glycero-D-manno-heptose 6-epimerase, EC 5.1.3.20
   ADP-D-glycero-D-manno-heptose <=> ADP-L-glycero-D-manno-heptose  (cytosol_0)
   Genes: (fig|591020.3.peg.4285) or (fig|591020.3.peg.4937)

Genes: fig|591020.3.peg.1057, fig|591020.3.peg.1490, fig|591020.3.peg.3822, fig|591020.3.peg.211, fig|591020.3.peg.192, fig|591020.3.peg.189, fig|591020.3.peg.107, fig|591020.3.peg.1060, fig|591020.3.peg.2178, fig|591020.3.peg.185, fig|591020.3.peg.1299, fig|591020.3.peg.191, fig|591020.3.peg.530, fig|591020.3.peg.4285, fig|591020.3.peg.4937

Subsystem: Lipopolysaccharide biosynthesis